Flagellar assembly - Rhizobium sp. K102
KEGG pathway rhik02040
Organism: Rhizobium sp. K102 (Prokaryotes > Bacteria > Alphaproteobacteria > Rhizobium)
The steps and any description are KEGG's general ones. This genome's genes are matched to them by orthology.
Only part of this genome's gene assignments is listed here.
Class: Cellular Processes > Cell motility

[Genes]
* flgB (MHI61_20255): flagellar basal-body rod protein FlgB [K02387]
* flgC (MHI61_20250): flagellar basal-body rod protein FlgC [K02388]
* MHI61_20100: rod-binding protein [K02395]
* flgK (MHI61_20145): flagellar hook-associated protein 1 [K02396]
* flgK (MHI61_30085): flagellar hook-associated protein 1 [K02396]
* flhA (MHI61_20115): flagellar biosynthesis protein FlhA [K02400]
* flhB (MHI61_20295): flagellar biosynthesis protein FlhB [K02401]
* MHI61_20195: flagellin [K02406]
* fliE (MHI61_20245): flagellar hook-basal body complex protein FliE [K02408]
* fliF (MHI61_20315): flagellar M-ring protein FliF [K02409]
* fliI (MHI61_20265): flagellum-specific ATP synthase [K02412; EC 7.4.2.8]
* MHI61_20280: FliM/FliN family flagellar motor switch protein [K02416]
* fliP (MHI61_20210): flagellar biosynthesis protein FliP [K02419]
* fliR (MHI61_20110): flagellar type III secretion system protein FliR [K02421]
* motA (MHI61_20275): chemotaxis protein MotA [K02556]
* rpoD (MHI61_08670): RNA polymerase primary sigma factor [K03086]
* rpoN (MHI61_21680): RNA polymerase sigma-54 factor [K03092]
